One subsystem of AGORA2 Bacillus cereus B5 2, a genome-scale metabolic model of Bacillus cereus B5 2, version 2.01: 24 reactions and 24 genes.

1. Alpha-Amylase, Extracellular (Strch1 -> Strch2)
   8 H2O + starch, structure 1 (1,6-{7[1,4-Glc], 4[1,4-Glc]}) => 8 D-glucose + starch, structure 2 (1,6-{2[1,4-Glc], [1,4-Glc]})  (extracellular space)
   MetaNetX MNXR95832

2. Oligo-1, 6-Glucosidase (Strch2 ->Strch3), Extracellular
   H2O + starch, structure 2 (1,6-{2[1,4-Glc], [1,4-Glc]}) => D-glucose + Maltose  (extracellular space)
   MetaNetX MNXR102084

3. Alpha-Amylase, Extracellular (Glygn2 -> Glygn4)
   glycogen, structure 2 (glycogenin-1,6-{7[1,4-Glc], 4[1,4-Glc]}) + 8 H2O => 8 D-glucose + glycogen, structure 4 (glycogenin-1,6-{2[1,4-Glc], [1,4-Glc]})  (extracellular space)
   MetaNetX MNXR95833

4. Oligo-1, 6-Glucosidase (Glygn4 -> Glygn5), Extracellular
   glycogen, structure 4 (glycogenin-1,6-{2[1,4-Glc], [1,4-Glc]}) + H2O => D-glucose + glycogen, structure 5 (glycogenin-2[1,4-Glc])  (extracellular space)
   MetaNetX MNXR102083

5. Glucoamylase, Extracellular (Glygn5 -> Malt)
   glycogen, structure 5 (glycogenin-2[1,4-Glc]) + H2O => Tyr-194 of apo-glycogenin protein (primer for glycogen synthesis) + Maltose  (extracellular space)
   MetaNetX MNXR100033

6. 1,4-beta-D-Glucan glucohydrolase, EC 3.2.1.21
   cellobiose + H2O => 2 D-glucose  (cytosol)
   Genes: KQ3_RS03670 or KQ3_RS17495 or WP_016086663.1
   MetaNetX MNXR6106

7. beta-glucosidase (methyl-alpha-D-glucoside), EC 3.2.1.21
   H2O + alpha-Methyl-D-glucoside <=> D-glucose + methanol  (cytosol)
   Genes: KQ3_RS03670 or KQ3_RS17495 or WP_016086663.1
   MetaNetX MNXR94312

8. beta-glucosidase, EC 3.2.1.21
   H2O + beta-Methylglucoside <=> D-glucose + methanol  (cytosol)
   Genes: KQ3_RS03670 or KQ3_RS17495 or WP_016086663.1
   MetaNetX MNXR94313

9. Sucrose:sucrose 1F-beta-D-fructosyltransferase
   2 Sucrose <=> 1F-beta-D-Fructosylsucrose + D-glucose  (cytosol)
   Genes: KQ3_RS29190 or WP_016089360.1 or KQ3_RS22310 or WP_000658380.1

10. Maltodextrin glucosidase (dextrin), EC 3.2.1.20
   Dextrin + 5 H2O => 6 D-glucose  (cytosol)
   Genes: KQ3_RS18880 or WP_033659764.1
   MetaNetX MNXR94314

11. glycogen synthase (ADPGlc), EC 2.4.1.21
   ADP alpha-D-glucoside(2-) => ADP + Glycogen + H+  (cytosol)
   Genes: KQ3_RS23245
   MetaNetX MNXR80378

12. glycogen phosphorylase
   Glycogen + phosphate => D-Glucose 1-phosphate  (cytosol)
   Genes: KQ3_RS23240
   MetaNetX MNXR93939

13. 3 phospho D glyceroyl phosphate alpha D glucose 1 phosphate 6 phosphotransferase
   3-Phospho-D-glyceroyl phosphate + D-Glucose 1-phosphate => 3-Phospho-D-glycerate + Alpha-D-Glucose 1,6-bisphosphate  (cytosol)
   Genes: KQ3_RS21805

14. Glucose-1-phosphate cytidylyltransferase (EC 2.7.7.33)
   CTP + D-Glucose 1-phosphate + H+ <=> CDPglucose + Diphosphate  (cytosol)
   Genes: WP_016087009.1 or KQ3_RS15525
   MetaNetX MNXR71287

15. D Glucose 1 phosphate D glucose 1 phosphate 6 phosphotransferase irreversible
   2 D-Glucose 1-phosphate + H+ => Alpha-D-Glucose 1,6-bisphosphate + D-glucose  (cytosol)
   Genes: WP_016085785.1

16. Isomaltose 6-alpha-D-glucanohydrolase, EC 3.2.1.10
   H2O + Isomaltose, Brachiose => 2 D-glucose  (cytosol)
   Genes: KQ3_RS18880 or WP_033659764.1
   MetaNetX MNXR93734

17. Maltodextrin glucosidase (maltoheptaose), EC 3.2.1.1
   H2O + maltoheptaose => D-glucose + Maltohexaose  (cytosol)
   Genes: WP_033659764.1 or KQ3_RS18880
   MetaNetX MNXR94230

18. Maltodextrin glucosidase (maltohexaose), EC 3.2.1.1
   H2O + Maltohexaose => D-glucose + maltopentaose  (cytosol)
   Genes: WP_033659764.1 or KQ3_RS18880
   MetaNetX MNXR94229

19. Maltodextrin glucosidase (maltopentaose), EC 3.2.1.1
   H2O + maltopentaose => D-glucose + Maltotetraose  (cytosol)
   Genes: KQ3_RS18880 or WP_033659764.1
   MetaNetX MNXR93798

20. Maltodextrin glucosidase (maltotetraose), EC 3.2.1.1
   H2O + Maltotetraose => D-glucose + maltotriose  (cytosol)
   Genes: WP_033659764.1 or KQ3_RS18880
   MetaNetX MNXR94228

21. Maltodextrin Glucosidase (Maltotriose), EC 3.2.1.20
   H2O + maltotriose => D-glucose + Maltose  (cytosol)
   Genes: KQ3_RS18880 or WP_033659764.1
   MetaNetX MNXR101619

22. Alpha-Glucosidase, EC 3.2.1.20
   H2O + Maltose => 2 D-glucose  (cytosol)
   Genes: (WP_033659764.1 or KQ3_RS18880) or (WP_016089490.1 or KQ3_RS28295)
   KEGG R00028; MetaNetX MNXR101350

23. maltose O-acetyltransferase, EC 2.3.1.79
   Acetyl-CoA + Maltose <=> Acetyl-maltose + CoA  (cytosol)
   Genes: (WP_000845606.1 or WP_016136855.1 or KQ3_RS22170 or KQ3_RS15445) or (KQ3_RS15920 or KQ3_RS11125)
   MetaNetX MNXR3392

24. trehalose-6-phosphate hydrolase, EC 3.2.1.93
   H2O + alpha,alpha-Trehalose 6-phosphate => D-Glucose 6-phosphate + D-glucose  (cytosol)
   Genes: KQ3_RS29360
   MetaNetX MNXR93690

Subsystem: Starch and sucrose metabolism